One subsystem of Lactobacillus crispatus FB077-07 (Tjmoutinho/Lactobacillus), a genome-scale metabolic model of Lactobacillus crispatus: 15 reactions and 14 genes.
The model file names no subsystems; reactions are grouped by the subsystem or pathway that their identifiers have in BiGG, VMH, KEGG or MetaCyc, so a group may be only a fragment of its pathway.

1. ATP:L-aspartate 4-phosphotransferase, EC 2.7.2.4
   ATP + L-Aspartate <=> ADP + 4-Phospho-L-aspartate  (cytosol)
   Genes: 883092_._3_._peg_._1643 or 883092_._3_._peg_._957

2. L-Aspartate-4-semialdehyde:NADP+ oxidoreductase (phosphorylating), EC 1.2.1.11
   NADPH + H+ + 4-Phospho-L-aspartate => NADP + Phosphate + L-Aspartate4-semialdehyde  (cytosol)
   Genes: 883092_._3_._peg_._950 or 883092_._3_._peg_._950

3. L-Homoserine:NAD+ oxidoreductase, EC 1.1.1.3
   NAD + L-Homoserine <=> NADH + H+ + L-Aspartate4-semialdehyde  (cytosol)
   Genes: 883092_._3_._peg_._1641 or 883092_._3_._peg_._1641

4. L-Homoserine:NADP+ oxidoreductase, EC 1.1.1.3
   NADP + L-Homoserine <=> NADPH + H+ + L-Aspartate4-semialdehyde  (cytosol)
   Genes: 883092_._3_._peg_._1641 or 883092_._3_._peg_._1641

5. ATP:(R)-glycerate 3-phosphotransferase, EC 2.7.1.31
   ATP + Glycerate <=> ADP + H+ + 3-Phosphoglycerate  (cytosol)
   Genes: 883092_._3_._peg_._1101 or 883092_._3_._peg_._1514

6. 5,10-Methylenetetrahydrofolate:glycine hydroxymethyltransferase, EC 2.1.2.1
   H2O + Glycine + 5-10-Methylenetetrahydrofolate <=> L-Serine + Tetrahydrofolate  (cytosol)
   Genes: 883092_._3_._peg_._192

7. L-serine ammonia-lyase, EC 4.2.1.13, 4.3.1.17, 4.3.1.19
   L-Serine => NH3 + Pyruvate  (cytosol)
   Genes: 883092_._3_._peg_._1941 and 883092_._3_._peg_._1942

8. D-Glycerate:NADP+ 2-oxidoreductase, EC 1.1.1.79, 1.1.1.81
   NADP + Glycerate <=> NADPH + H+ + Hydroxypyruvate  (cytosol)
   Genes: 883092_._3_._peg_._1422 or 883092_._3_._peg_._1422

9. D-Glycerate:NAD+ 2-oxidoreductase, EC 1.1.1.26, 1.1.1.29, 1.1.1.81
   NAD + Glycerate <=> NADH + H+ + Hydroxypyruvate  (cytosol)
   Genes: 883092_._3_._peg_._1422 or 883092_._3_._peg_._1422 or 883092_._3_._peg_._1422

10. ATP:L-homoserine O-phosphotransferase, EC 2.7.1.39
   ATP + L-Homoserine <=> ADP + H+ + O-Phospho-L-homoserine  (cytosol)
   Genes: 883092_._3_._peg_._1640

11. O-phospho-L-homoserine phosphate-lyase (adding water;L-threonine-forming), EC 4.2.3.1, 4.2.99.2
   H2O + O-Phospho-L-homoserine => Phosphate + L-Threonine  (cytosol)
   Genes: 883092_._3_._peg_._1642

12. rxn12191, EC 1.1.1.-, 1.1.1.1
   NADP + Choline <=> NADPH + H+ + Betaine aldehyde  (cytosol)
   Genes: 883092_._3_._peg_._1356 or 883092_._3_._peg_._1357

13. choline dehydrogenase, EC 1.1.1.1
   NAD + Choline <=> NADH + H+ + Betaine aldehyde  (cytosol)
   Genes: 883092_._3_._peg_._1356 or 883092_._3_._peg_._1357

14. (R)-1-Aminopropan-2-ol:NAD+ oxidoreductase, EC 1.1.1.75
   NAD + 1-Aminopropan-2-ol => NADH + H+ + Aminoacetone  (cytosol)

15. Aminoacetone:oxygen oxidoreductase(deaminating)(flavin-containing), EC 1.4.3.21, 1.4.3.4
   H2O + O2 + Aminoacetone => NH3 + H2O2 + 2-Oxopropanal  (cytosol)

Genes: 883092_._3_._peg_._1941, 883092_._3_._peg_._1942, 883092_._3_._peg_._1643, 883092_._3_._peg_._957, 883092_._3_._peg_._1101, 883092_._3_._peg_._1514, 883092_._3_._peg_._192, 883092_._3_._peg_._1641, 883092_._3_._peg_._950, 883092_._3_._peg_._1422, 883092_._3_._peg_._1640, 883092_._3_._peg_._1356, 883092_._3_._peg_._1357, 883092_._3_._peg_._1642

Subsystem: Glycine, serine and threonine metabolism